One subsystem of Path2Models BMID000000141576, a genome-scale metabolic model of Listeria monocytogenes serovar 1/2a (strain ATCC BAA-679 / EGD-e): 3 reactions and 5 genes.
The model assigns no subsystems; reactions are grouped by the KEGG pathway of their KEGG reaction, so a group may be only a fragment of its pathway. Arrows are two-way because the pipeline did not curate directions.

reaction | equation | compartment | EC | gene rule | PMID
O3-acetyl-L-serine:hydrogen-sulfide 2-amino-2-carboxyethyltransferase | acetate + L-cysteine zwitterion ⇌ O-acetyl-L-serine zwitterion + hydrogen sulfide | intracellular | 2.5.1.47, 2.5.1.49, 2.5.1.65, 4.2.99.8 | cysK or MetaCyc_LMO0223_MONOMER | -
acetyl-CoA:L-serine O-acetyltransferase | CoA + O-acetyl-L-serine zwitterion ⇌ acetyl-CoA(4-) + L-serine | intracellular | 2.3.1.30 | cysE or MetaCyc_LMO0238_MONOMER | -
O4-succinyl-L-homoserine:hydrogen sulfide S-(3-amino-3-carboxypropyl)transferase | O-succinyl-L-homoserinate(1-) + hydrogen sulfide ⇌ homocysteine zwitterion + succinate(2-) | intracellular | 2.5.1.-, 2.5.1.48, 4.2.99.9 | lmo1680 | -

Subsystem: Sulfur metabolism